Carbon fixation in photosynthetic organisms in an organism or community that the file does not name
Subsystem of FNEB7-bin-3_model_KBase_model (celawson87/reverseEcology), a genome-scale metabolic model of an organism or community that the file does not name. It holds 3 reactions and 6 genes.
The model file names no subsystems; reactions are grouped by the subsystem or pathway that their identifiers have in BiGG, VMH, KEGG or MetaCyc, so a group may be only a fragment of its pathway.

reaction | equation | compartment | EC | gene rule | PMID
rxn01111_c0: ATP:D-ribulose-5-phosphate 1-phosphotransferase | ATP + D-Ribulose5-phosphate <-> ADP + H+ + D-Ribulose 1,5-bisphosphate | cytosol_0 | 2.7.1.19 | FNEB7-bin-3.genome.CDS.4900 | -
rxn01334_c0: Sedoheptulose 1,7-bisphosphate D-glyceraldehyde-3-phosphate-lyase | Sedoheptulose 1,7-bisphosphate <-> Glycerone-phosphate + D-Erythrose4-phosphate | cytosol_0 | 4.1.2.-, 4.1.2.13 | FNEB7-bin-3.genome.CDS.7377 | -
rxn00785_c0: D Fructose 6 phosphate D glyceraldehyde 3 phosphate glycolaldehyde transferase | D-fructose-6-phosphate + Glyceraldehyde3-phosphate <-> D-Xylulose5-phosphate + D-Erythrose4-phosphate | cytosol_0 | 2.2.1.1 | ((FNEB7-bin-3.genome.CDS.7184 or FNEB7-bin-3.genome.CDS.6091)) or ((FNEB7-bin-3.genome.CDS.7185 or FNEB7-bin-3.genome.CDS.4942)) | -